AGORA2 Campylobacter jejuni subsp jejuni H22082: Tyrosine metabolism
Organism: Campylobacter jejuni subsp jejuni H22082
7 reactions and 9 genes.

reaction | equation | compartment | EC | gene rule | PMID
34DHOXPEGOX: 3, 4-Dihydroxyphenylethyleneglycol:NAD+ Oxidoreductase | 3,4-Dihydroxymandelaldehyde + proton + Nicotinamide adenine dinucleotide - reduced <-> 3,4-Dihydroxyphenylethyleneglycol + Nicotinamide adenine dinucleotide | cytosol | 1.1.1.1 | WP_002864264.1 | -
L_AROND: Arogenate dehydrogenase (NAD+) | L-Arogenate + Nicotinamide adenine dinucleotide <-> Carbon dioxide + Nicotinamide adenine dinucleotide - reduced + L-tyrosine | cytosol | 1.3.1.43 | 885274.3.472_24.peg | -
2IMZS: 2-iminoacetate synthase | S-Adenosyl-L-methionine + Nicotinamide adenine dinucleotide phosphate - reduced + L-tyrosine <-> 5-Deoxyadenosine + proton + Iminoglycine + L-methionine + Nicotinamide adenine dinucleotide phosphate + p-Cresol | cytosol | - | 885274.3.1182.peg | -
TYRTA: Tyrosine Transaminase | 2-Oxoglutarate + L-tyrosine <-> 3-(4-hydroxyphenyl)pyruvate + L-glutamate | cytosol | 2.6.1.1, 2.6.1.5, 2.6.1.57, 2.6.1.9 | 885274.3.116_17_20.peg or 885274.3.116_17_20.peg or 885274.3.1384_21.peg or 885274.3.1600_21.peg | -
PPND: prephenate dehydrogenase | Nicotinamide adenine dinucleotide + Prephenate -> 3-(4-hydroxyphenyl)pyruvate + Carbon dioxide + Nicotinamide adenine dinucleotide - reduced | cytosol | 1.3.1.12 | 885274.3.472_24.peg | -
PPND2: PrephenateNADP+ oxidoreductase(decarboxylating) | Nicotinamide adenine dinucleotide phosphate + Prephenate -> 3-(4-hydroxyphenyl)pyruvate + Carbon dioxide + Nicotinamide adenine dinucleotide phosphate - reduced | cytosol | 1.3.1.13 | CJJH22082_RS0102380 or WP_002851653.1 | -
PTPT: ATP:[protein]-L-tyrosine O-phosphotransferase (receptor-type) | ATP + proton + Protein tyrosine <-> Protein Tyrosine Phosphate + ADP | cytosol | - | WP_002895238.1 | -